Phenazine biosynthesis - Halomonas sp. DN3
KEGG pathway hadn00405
Organism: Halomonas sp. DN3 (Prokaryotes > Bacteria > other Gammaproteobacteria > Halomonas)
Projected from a reference pathway through KEGG orthologs, so not all of it need apply to this organism.
Only part of this genome's gene assignments is listed here.
Class: Metabolism > Biosynthesis of other secondary metabolites

Reactions:
Chorismate => Anthranilate. Chorismate + L-Glutamine <=> Anthranilate + Pyruvate + L-Glutamate (R00986, EC 4.1.3.27). Catalysed by anthranilate synthase component I: trpE (NKF27_05220).
